Reactions with no subsystem in Bradyrhizobium japonicum (strain USDA 110) (part 6 of 9)
Subsystem of Path2Models BMID000000140454, a genome-scale metabolic model of Bradyrhizobium japonicum (strain USDA 110). It holds 1002 reactions and 1144 genes.

- an oxidized electron-transfer flavoprotein + a 2,3,4-saturated fatty acyl CoA <-> a reduced electron-transfer flavoprotein + a trans-2-enoyl-CoA in the intracellular. MNXR61857_i (EC 1.3.8.-), encoded by MetaCyc_GJEJ_119_MONOMER or MetaCyc_GJEJ_120_MONOMER or MetaCyc_GJEJ_140_MONOMER or MetaCyc_GJEJ_967_MONOMER or MetaCyc_GJEJ_990_MONOMER or MetaCyc_GJEJ_991_MONOMER or MetaCyc_GJEJ_1030_MONOMER or MetaCyc_GJEJ_1168_MONOMER or MetaCyc_GJEJ_2448_MONOMER or MetaCyc_GJEJ_2680_MONOMER or MetaCyc_GJEJ_2964_MONOMER or MetaCyc_GJEJ_2971_MONOMER or MetaCyc_GJEJ_3013_MONOMER or MetaCyc_GJEJ_3323_MONOMER or MetaCyc_GJEJ_3328_MONOMER or MetaCyc_GJEJ_3461_MONOMER or MetaCyc_GJEJ_3472_MONOMER or MetaCyc_GJEJ_3879_MONOMER or MetaCyc_GJEJ_3980_MONOMER or MetaCyc_GJEJ_4447_MONOMER or MetaCyc_GJEJ_5135_MONOMER or MetaCyc_GJEJ_5496_MONOMER or MetaCyc_GJEJ_5784_MONOMER or MetaCyc_GJEJ_6330_MONOMER or MetaCyc_GJEJ_6410_MONOMER or MetaCyc_GJEJ_6424_MONOMER or MetaCyc_GJEJ_6500_MONOMER or MetaCyc_GJEJ_6842_MONOMER or MetaCyc_GJEJ_7298_MONOMER or MetaCyc_GJEJ_7322_MONOMER or MetaCyc_GJEJ_7323_MONOMER or MetaCyc_GJEJ_7855_MONOMER or MetaCyc_GJEJ_7856_MONOMER or MetaCyc_GJEJ_7873_MONOMER or MetaCyc_GJEJ_7874_MONOMER or MetaCyc_GJEJ_7956_MONOMER.
- crotonoyl-CoA(4-) + a reduced electron-transfer flavoprotein <-> an oxidized electron-transfer flavoprotein + butanoyl-CoA in the intracellular. MNXR20180_i (EC 1.3.8.1), no gene assigned.
- an oxidized electron-transfer flavoprotein + glutaryl-CoA(5-) <-> a reduced electron-transfer flavoprotein + trans-glutaconyl-CoA in the intracellular. MNXR20413_i (EC 1.3.8.-), encoded by MetaCyc_GJEJ_2639_MONOMER.
- CO(2) + crotonoyl-CoA(4-) + a reduced electron-transfer flavoprotein <-> an oxidized electron-transfer flavoprotein + glutaryl-CoA(5-) in the intracellular. MNXR20414_i (EC 1.3.8.6), encoded by MetaCyc_GJEJ_2639_MONOMER.
- a reduced electron-transfer flavoprotein + L-glutamine residue <-> an ubiquinol + an oxidized electron-transfer flavoprotein in the intracellular. MNXR61470_i (EC 1.5.5.1), encoded by MetaCyc_GJEJ_2546_MONOMER.
- 4 H(+) + 2 H2O + 2 L-glutamine residue <-> 4 H(+) + 2 an ubiquinol + dioxygen in the intracellular. MNXR63906_i (EC 1.10.3.-), encoded by MetaCyc_GJEJ_2738_MONOMER.
- 5 H(+) + 2 H2O + 2 L-glutamine residue <-> 5 H(+) + 2 an ubiquinol + dioxygen in the intracellular. MNXR62587_i (EC 1.10.3.10, 1.10.3.11), encoded by MetaCyc_GJEJ_2738_MONOMER.
- dioxygen + 3,3'-dimethoxystilbene-4,4'-diol <-> 2 vanillin in the intracellular. 1,2-bis(4-hydroxy-3-methoxyphenyl)ethylene:oxygen oxidoreductase (alpha-beta-bond-cleaving) (EC 1.13.11.43), encoded by MetaCyc_GJEJ_5837_MONOMER.
- H(+) + H2O + (3,4-dihydroxyphenyl)acetate + FAD <-> H(+) + FADH2 + dioxygen + 4-hydroxyphenylacetate in the intracellular. MNXR63548_i (EC 1.14.14.9), encoded by MetaCyc_GJEJ_3463_MONOMER.
- 2 Fe(2+) + 2 dioxygen <-> 2 Fe(3+) + 2 superoxide in the intracellular. MNXR22215_i, no gene assigned.
- H(+) + 2 H(+) + 2 Fe(2+) + sulfate <-> 2 Fe(3+) + H2O + HSO(3)(-) in the intracellular. MNXR20355_i, encoded by MetaCyc_GJEJ_3541_MONOMER or MetaCyc_GJEJ_6167_MONOMER or MetaCyc_GJEJ_6168_MONOMER.
- H(+) + Fe(2+) + hydrogen peroxide <-> Fe(3+) + H2O + hydroxyl in the intracellular. MNXR62621_i, no gene assigned.
- H(+) + 8-oxo-dGTP <-> dGTP(3-) + hydroxyl in the intracellular. MNXR62372_i, no gene assigned.
- H(+) + 8-oxo-GTP <-> GTP + hydroxyl in the intracellular. MNXR62371_i, no gene assigned.
- H2O + dGTP(3-) + an oxidized flavodoxin <-> a reduced flavodoxin + GTP in the intracellular. MNXR24366_i, no gene assigned.
- H2O + an oxidized flavodoxin + dUTP(3-) <-> UTP (3-) + a reduced flavodoxin in the intracellular. MNXR24364_i, no gene assigned.
- H2O + dATP + an oxidized flavodoxin <-> ATP + a reduced flavodoxin in the intracellular. MNXR24365_i, no gene assigned.
- H(+) + 2 H(+) + UMP(2-) + 2 phosphate <-> UTP (3-) + 2 H2O in the intracellular. MNXR14429_i (EC 3.1.3.2, 3.6.1.29, 3.6.1.5), no gene assigned.
- diphosphate(3-) + a uridylylated PII protein <-> a PII protein + UTP (3-) in the intracellular. MNXR24870_i (EC 2.7.7.59), encoded by MetaCyc_GJEJ_925_MONOMER.
- H(+) + HSO(3)(-) <-> HSO(3)(-) in the intracellular. MNXR23192_i, no gene assigned.
- H(+) + thioredoxin disulfide + HSO(3)(-) + hydrogen sulfide <-> thioredoxin + trioxidosulfanidosulfate(1-) in the intracellular. MNXR63944_i (EC 2.8.1.-), encoded by MetaCyc_GJEJ_6741_MONOMER or MetaCyc_GJEJ_8023_MONOMER.
- thioredoxin + ribonucleoside diphosphate <-> thioredoxin disulfide + H2O + 2'-deoxyribonucleoside diphosphate in the intracellular. 2'-Deoxyribonucleoside diphosphate:oxidized-thioredoxin 2'-oxidoreductase (EC 1.17.4.1), encoded by MetaCyc_GJEJ_6_MONOMER or MetaCyc_GJEJ_7_MONOMER or MetaCyc_GJEJ_4300_MONOMER.
- thioredoxin + biotinate sulfoxide <-> thioredoxin disulfide + H2O + biotin in the intracellular. MNXR63936_i (EC 1.-.-.-), encoded by MetaCyc_GJEJ_6320_MONOMER.
- a biotinylated [BCCP monomer] + diphosphate(3-) + AMP <-> a [biotin-carboxyl-carrier protein monomer] + ATP + biotin in the intracellular. MNXR20176_i (EC 6.3.4.15), encoded by MetaCyc_GJEJ_4936_MONOMER.
- diphosphate(3-) + AMP + [propionyl-CoA:carbon-dioxide ligase (ADP-forming)] <-> apo-[propionyl-CoA:carbon-dioxide ligase (ADP-forming)] + ATP + biotin in the intracellular. Biotin:apo-[propionyl-CoA:carbon-dioxide ligase (ADP-forming)] (EC 6.3.4.10), encoded by MetaCyc_GJEJ_4936_MONOMER.
- ATP + biotin + a calmodulin L-lysine <-> diphosphate(3-) + AMP + [3-methylcrotonoyl-CoA:carbon-dioxide ligase(ADP-forming)] in the intracellular. Biotin:apo[methylmalonyl-CoA:pyruvate carboxyltransferase] ligase (AMP-forming) (EC 6.3.4.11, 6.3.4.9), encoded by MetaCyc_GJEJ_4936_MONOMER.
- 2 H(+) + diphosphate(3-) + AMP + glutamyl-queuosine at position 34 of a tRNAAsp <-> ATP + L-glutamate + queuosine at position 34 of a tRNAAsp in the intracellular. MNXR63924_i (EC 2.4.1.-), encoded by MetaCyc_GJEJ_1385_MONOMER.
- H2O + a glutathione-toxin conjugate <-> a [Cys-Gly]-S-conjugate + L-glutamate in the intracellular. MNXR35949_i (EC 3.4.19.9), encoded by MetaCyc_GJEJ_588_MONOMER or MetaCyc_GJEJ_2896_MONOMER or MetaCyc_GJEJ_7209_MONOMER.
- ATP + an N10-formyl-tetrahydrofolate + L-glutamate <-> ADP + an N10-formyl-tetrahydrofolate + phosphate in the intracellular. MNXR37110_i (EC 6.3.2.17), encoded by MetaCyc_GJEJ_756_MONOMER.
- a 5,10-methylene-tetrahydrofolate + ATP + L-glutamate <-> a 5,10-methylene-tetrahydrofolate + ADP + phosphate in the intracellular. MNXR37935_i (EC 6.3.2.17), encoded by MetaCyc_GJEJ_756_MONOMER.
- a tetrahydrofolate-glutamate + ATP + L-glutamate <-> a tetrahydrofolate-glutamate + ADP + phosphate in the intracellular. MNXR37108_i (EC 6.3.2.17), encoded by MetaCyc_GJEJ_756_MONOMER.
- 2 H2O + 2 ATP + 2 L-glutamine zwitterion + cobyrinate <-> 3 H(+) + 2 ADP + 2 L-glutamate + 2 phosphate + cob(II)yrinic acid a,c diamide(4-) in the intracellular. MNXR63614_i (EC 6.3.5.11), encoded by MetaCyc_GJEJ_3296_MONOMER.
- 3 H(+) + flavin mononucleotide + 2 cob(I)yrinate a,c-diamide <-> FMNH2 + 2 cob(II)yrinic acid a,c diamide(4-) in the intracellular. MNXR62101_i (EC 1.16.8.1), encoded by MetaCyc_GJEJ_3278_MONOMER.
- 2-oxoglutarate + L-lysinium(1+) <-> allysine zwitterion + L-glutamate in the intracellular. L-Lysine:2-oxoglutarate 6-aminotransferase (EC 2.6.1.36), no gene assigned.
- 3 H(+) + NH4(+) + 2 reduced ferredoxin + 2-oxoglutarate <-> 2 oxidized ferredoxin + H2O + L-glutamate in the intracellular. L-glutamate:ferredoxin oxidoreductase (deaminating) (EC 1.4.7.1), encoded by MetaCyc_GJEJ_99_MONOMER or MetaCyc_GJEJ_6793_MONOMER or MetaCyc_GJEJ_7799_MONOMER.
- reduced ferredoxin + an oxidized plastocyanin <-> oxidized ferredoxin + hnu + a reduced plastocyanin in the intracellular. plastocyanin:ferredoxin oxidoreductase (light-dependent) (EC 1.97.1.12), encoded by MetaCyc_GJEJ_6794_MONOMER.
- CO(2) + reduced ferredoxin + propanoyl-CoA <-> CoA + 2-oxobutanoate + oxidized ferredoxin in the intracellular. MNXR61479_i (EC 1.2.7.2), encoded by MetaCyc_GJEJ_7644_MONOMER.
- alpha-aminobutyric acid + H2O <-> 2-oxobutanoate + NH4(+) + 2 H(+) in the intracellular. RXN-14033, encoded by MetaCyc_GJEJ_5958_MONOMER.
- NH4(+) + 2 H2O + 3 NAD(+) <-> nitrite + 3 NADH(2-) + 4 H(+) in the intracellular. RXN-13854, encoded by MetaCyc_GJEJ_2832_MONOMER.
- H2O + NAD(+) + precorrin-3B <-> H(+) + NADH(2-) + precorrin-3A(7-) + dioxygen in the intracellular. MNXR37261_i (EC 1.14.13.83), no gene assigned.
- 2 H(+) + NADH(2-) + FAD <-> H(+) + FADH2 + NAD(+) in the intracellular. FADH2:NAD+ oxidoreductase (EC 1.5.1.37, 1.5.1.45), encoded by MetaCyc_GJEJ_3463_MONOMER.
- H(+) + NADH(2-) + 3-indoleglycolaldehyde <-> NAD(+) + indole-3-glycol in the intracellular. MNXR22689_i (EC 1.1.1.1), encoded by MetaCyc_GJEJ_335_MONOMER or MetaCyc_GJEJ_1547_MONOMER or MetaCyc_GJEJ_4513_MONOMER or MetaCyc_GJEJ_5379_MONOMER or MetaCyc_GJEJ_5702_MONOMER or MetaCyc_GJEJ_6262_MONOMER or MetaCyc_GJEJ_6267_MONOMER or MetaCyc_GJEJ_6400_MONOMER or MetaCyc_GJEJ_7694_MONOMER or MetaCyc_GJEJ_7955_MONOMER or MetaCyc_GJEJ_2804_MONOMER or MetaCyc_GJEJ_3699_MONOMER or MetaCyc_GJEJ_4127_MONOMER or MetaCyc_GJEJ_4907_MONOMER or MetaCyc_GJEJ_6117_MONOMER.
- H(+) + NADH(2-) + (5-hydroxyindol-3-yl)acetaldehyde <-> NAD(+) + 5-hydroxytryptophol in the intracellular. MNXR21032_i (EC 1.1.1.1), encoded by MetaCyc_GJEJ_335_MONOMER or MetaCyc_GJEJ_1547_MONOMER or MetaCyc_GJEJ_4513_MONOMER or MetaCyc_GJEJ_5379_MONOMER or MetaCyc_GJEJ_5702_MONOMER or MetaCyc_GJEJ_6262_MONOMER or MetaCyc_GJEJ_6267_MONOMER or MetaCyc_GJEJ_6400_MONOMER or MetaCyc_GJEJ_7694_MONOMER or MetaCyc_GJEJ_7955_MONOMER or MetaCyc_GJEJ_2804_MONOMER or MetaCyc_GJEJ_3699_MONOMER or MetaCyc_GJEJ_4127_MONOMER or MetaCyc_GJEJ_4907_MONOMER or MetaCyc_GJEJ_6117_MONOMER.
- 2 H2O + L-1-piperideine-6-carboxylate + NAD(+) <-> H(+) + NADH(2-) + L-2-aminoadipate in the intracellular. MNXR23091_i (EC 1.2.1.-), no gene assigned.
- H(+) + NADH(2-) + 3-methylbutanal <-> isoamylol + NAD(+) in the intracellular. 3-Methylbutanol:NAD(P) oxidoreductase (EC 1.1.1.1, 1.1.1.265), encoded by MetaCyc_GJEJ_335_MONOMER or MetaCyc_GJEJ_1547_MONOMER or MetaCyc_GJEJ_4513_MONOMER or MetaCyc_GJEJ_5379_MONOMER or MetaCyc_GJEJ_5702_MONOMER or MetaCyc_GJEJ_6262_MONOMER or MetaCyc_GJEJ_6267_MONOMER or MetaCyc_GJEJ_6400_MONOMER or MetaCyc_GJEJ_7694_MONOMER or MetaCyc_GJEJ_7955_MONOMER or MetaCyc_GJEJ_2804_MONOMER or MetaCyc_GJEJ_3699_MONOMER or MetaCyc_GJEJ_4127_MONOMER or MetaCyc_GJEJ_4907_MONOMER or MetaCyc_GJEJ_6117_MONOMER.
- phytol + NAD(+) <-> phytenal: C20H38O + NADH(2-) + H(+) in the intracellular. RXN66-478, encoded by MetaCyc_GJEJ_335_MONOMER or MetaCyc_GJEJ_1547_MONOMER or MetaCyc_GJEJ_4513_MONOMER or MetaCyc_GJEJ_5379_MONOMER or MetaCyc_GJEJ_5702_MONOMER or MetaCyc_GJEJ_6262_MONOMER or MetaCyc_GJEJ_6267_MONOMER or MetaCyc_GJEJ_6400_MONOMER or MetaCyc_GJEJ_7694_MONOMER or MetaCyc_GJEJ_7955_MONOMER or MetaCyc_GJEJ_2804_MONOMER or MetaCyc_GJEJ_3699_MONOMER or MetaCyc_GJEJ_4127_MONOMER or MetaCyc_GJEJ_4907_MONOMER or MetaCyc_GJEJ_6117_MONOMER.
- H(+) + NADH(2-) + 3-methoxy-4-hydroxyphenylglycolaldehyde <-> 3-methoxy-4-hydroxyphenylglycol + NAD(+) in the intracellular. MNXR21100_i (EC 1.1.1.1), encoded by MetaCyc_GJEJ_335_MONOMER or MetaCyc_GJEJ_1547_MONOMER or MetaCyc_GJEJ_4513_MONOMER or MetaCyc_GJEJ_5379_MONOMER or MetaCyc_GJEJ_5702_MONOMER or MetaCyc_GJEJ_6262_MONOMER or MetaCyc_GJEJ_6267_MONOMER or MetaCyc_GJEJ_6400_MONOMER or MetaCyc_GJEJ_7694_MONOMER or MetaCyc_GJEJ_7955_MONOMER or MetaCyc_GJEJ_2804_MONOMER or MetaCyc_GJEJ_3699_MONOMER or MetaCyc_GJEJ_4127_MONOMER or MetaCyc_GJEJ_4907_MONOMER or MetaCyc_GJEJ_6117_MONOMER.
- H(+) + NADH(2-) + ketone <-> a secondary alcohol + NAD(+) in the intracellular. Secondary_alcohol:NAD+ oxidoreductase (EC 1.1.1.1, 1.1.1.-), encoded by MetaCyc_GJEJ_335_MONOMER or MetaCyc_GJEJ_1547_MONOMER or MetaCyc_GJEJ_4513_MONOMER or MetaCyc_GJEJ_5379_MONOMER or MetaCyc_GJEJ_5702_MONOMER or MetaCyc_GJEJ_6262_MONOMER or MetaCyc_GJEJ_6267_MONOMER or MetaCyc_GJEJ_6400_MONOMER or MetaCyc_GJEJ_7694_MONOMER or MetaCyc_GJEJ_7955_MONOMER or MetaCyc_GJEJ_2804_MONOMER or MetaCyc_GJEJ_3699_MONOMER or MetaCyc_GJEJ_4127_MONOMER or MetaCyc_GJEJ_4907_MONOMER or MetaCyc_GJEJ_6117_MONOMER.
- H(+) + NADH(2-) + 3-methylthiopropanal <-> 3-methylthiopropanol + NAD(+) in the intracellular. MNXR22914_i (EC 1.1.1.1), encoded by MetaCyc_GJEJ_335_MONOMER or MetaCyc_GJEJ_1547_MONOMER or MetaCyc_GJEJ_4513_MONOMER or MetaCyc_GJEJ_5379_MONOMER or MetaCyc_GJEJ_5702_MONOMER or MetaCyc_GJEJ_6262_MONOMER or MetaCyc_GJEJ_6267_MONOMER or MetaCyc_GJEJ_6400_MONOMER or MetaCyc_GJEJ_7694_MONOMER or MetaCyc_GJEJ_7955_MONOMER or MetaCyc_GJEJ_2804_MONOMER or MetaCyc_GJEJ_3699_MONOMER or MetaCyc_GJEJ_4127_MONOMER or MetaCyc_GJEJ_4907_MONOMER or MetaCyc_GJEJ_6117_MONOMER.
- H(+) + NADH(2-) + 3,24-dioxocholest-4-en-26-oyl-CoA <-> NAD(+) + 24-hydroxy-3-oxocholest-4-en-26-oyl-CoA in the intracellular. MNXR22320_i (EC 1.1.1.35), encoded by MetaCyc_GJEJ_7860_MONOMER or MetaCyc_GJEJ_7902_MONOMER.
- H(+) + NADH(2-) + 3,22-dioxochol-4-en-24-oyl-CoA <-> NAD(+) + 22-hydroxy-3-oxochol-4-en-24-oyl-CoA in the intracellular. MNXR22324_i (EC 1.1.1.35), encoded by MetaCyc_GJEJ_7860_MONOMER or MetaCyc_GJEJ_7902_MONOMER.
- H(+) + NADH(2-) + acetoacetyl-CoA <-> (S)-3-hydroxybutanoyl-CoA(4-) + NAD(+) in the intracellular. MNXR62429_i (EC 1.1.1.35), encoded by MetaCyc_GJEJ_7860_MONOMER or MetaCyc_GJEJ_7902_MONOMER.
- H(+) + NADPH + acetoacetyl-CoA <-> (S)-3-hydroxybutanoyl-CoA(4-) + NADP(+) in the intracellular. MNXR61626_i (EC 1.1.1.157), encoded by MetaCyc_GJEJ_1392_MONOMER or MetaCyc_GJEJ_6134_MONOMER or MetaCyc_GJEJ_6270_MONOMER.
- H(+) + NADPH + a trans-Δ2-decenoyl-[acp] <-> NADP(+) + a decanoyl-[acp] in the intracellular. MNXR23872_i (EC 1.3.1.39), no gene assigned.
- H(+) + NADPH + a crotonyl-[acp] <-> NADP(+) + a butyryl-[acp] in the intracellular. MNXR23862_i (EC 1.3.1.39), encoded by MetaCyc_GJEJ_1003_MONOMER or MetaCyc_GJEJ_1331_MONOMER or MetaCyc_GJEJ_1341_MONOMER or MetaCyc_GJEJ_2642_MONOMER or MetaCyc_GJEJ_2972_MONOMER or MetaCyc_GJEJ_3206_MONOMER or MetaCyc_GJEJ_3353_MONOMER or MetaCyc_GJEJ_4544_MONOMER or MetaCyc_GJEJ_4744_MONOMER or MetaCyc_GJEJ_5744_MONOMER or MetaCyc_GJEJ_6332_MONOMER or MetaCyc_GJEJ_6840_MONOMER or MetaCyc_GJEJ_7346_MONOMER or MetaCyc_GJEJ_7841_MONOMER or MetaCyc_GJEJ_7863_MONOMER or MetaCyc_GJEJ_7920_MONOMER.
- H(+) + GDP-4-dehydro-6-L-deoxygalactose + NADPH <-> GDP-beta-L-fucose(2-) + NADP(+) in the intracellular. MNXR17110_i (EC 1.-.-.-), encoded by MetaCyc_GJEJ_1649_MONOMER or MetaCyc_GJEJ_5505_MONOMER.
- H(+) + NADPH + precorrin-6A <-> NADP(+) + precorrin-6B in the intracellular. MNXR32099_i (EC 1.3.1.54), encoded by MetaCyc_GJEJ_3292_MONOMER.
- 5-dehydro-L-gluconate: C6H9O7 + NADPH + H(+) <-> D-idonate: C6H11O7 + NADP(+) in the intracellular. RXN-13774, no gene assigned.
- 2,5-didehydro-D-gluconate + NADPH + H(+) <-> 2-dehydro-L-idonate + NADP(+) in the intracellular. RXN0-7020, no gene assigned.
- H(+) + 2-dehydro-L-idonate + AH2 <-> L-sorbosone 2,6-lactone + H2O + an oxidized electron acceptor in the intracellular. MNXR63686_i (EC 1.1.1.-), encoded by MetaCyc_GJEJ_2733_MONOMER.
- L-xylo-hexos-2-ulose <-> L-sorbosone 2,6-lactone in the intracellular. MNXR63616_i, no gene assigned.
- beta-D-glucose + an oxidized electron acceptor <-> AH2 + D-glucono-1,5-lactone in the intracellular. MNXR61963_i (EC 1.1.99.10), encoded by MetaCyc_GJEJ_369_MONOMER.
- H(+) + ascorbate + AH2 <-> L-sorbosone 1,4-lactone + an oxidized electron acceptor in the intracellular. MNXR63618_i, encoded by MetaCyc_GJEJ_2733_MONOMER.
- L-xylo-hexos-2-ulose <-> L-sorbosone 1,4-lactone in the intracellular. MNXR63617_i, no gene assigned.
- H2O + 3-demethylubiquinol-8 + an oxidized electron acceptor <-> 5-methoxy-2-methyl-3-octaprenylhydroquinone + AH2 + dioxygen in the intracellular. MNXR62055_i (EC 1.14.-.-), encoded by MetaCyc_GJEJ_609_MONOMER.
- H(+) + 5-methoxy-2-methyl-3-octaprenylhydroquinone + S-adenosyl-L-homocysteine <-> S-adenosyl-L-methionine + 6-methoxy-2-octaprenylhydroquinone in the intracellular. MNXR36762_i (EC 2.1.1.201), no gene assigned.
- H2O + NADP(+) + 6-methoxy-2-octaprenylhydroquinone <-> H(+) + 2-methoxy-6-(all-trans-octaprenyl)phenol + dioxygen + NADPH in the intracellular. MNXR36761_i (EC 1.14.13.-), encoded by MetaCyc_GJEJ_609_MONOMER or MetaCyc_GJEJ_4618_MONOMER.
- H2O + S-sulfanylglutathionate(1-) + dioxygen <-> H(+) + glutathione + HSO(3)(-) in the intracellular. S-sulfanylglutathione:oxygen oxidoreductase (EC 1.13.11.18), no gene assigned.
- glutathione + RX <-> HX + a glutathione-toxin conjugate in the intracellular. MNXR20437_i (EC 2.5.1.18), encoded by MetaCyc_GJEJ_590_MONOMER or MetaCyc_GJEJ_721_MONOMER or MetaCyc_GJEJ_781_MONOMER or MetaCyc_GJEJ_992_MONOMER or MetaCyc_GJEJ_1172_MONOMER or MetaCyc_GJEJ_1433_MONOMER or MetaCyc_GJEJ_2525_MONOMER or MetaCyc_GJEJ_2530_MONOMER or MetaCyc_GJEJ_2963_MONOMER or MetaCyc_GJEJ_4056_MONOMER or MetaCyc_GJEJ_4358_MONOMER or MetaCyc_GJEJ_4425_MONOMER or MetaCyc_GJEJ_5205_MONOMER or MetaCyc_GJEJ_5390_MONOMER or MetaCyc_GJEJ_5652_MONOMER or MetaCyc_GJEJ_5679_MONOMER or MetaCyc_GJEJ_5747_MONOMER or MetaCyc_GJEJ_6592_MONOMER or MetaCyc_GJEJ_6715_MONOMER or MetaCyc_GJEJ_6753_MONOMER or MetaCyc_GJEJ_7228_MONOMER or MetaCyc_GJEJ_7459_MONOMER or MetaCyc_GJEJ_7473_MONOMER or MetaCyc_GJEJ_7905_MONOMER or MetaCyc_GJEJ_7915_MONOMER or MetaCyc_GJEJ_7949_MONOMER or MetaCyc_GJEJ_8040_MONOMER or MetaCyc_GJEJ_8191_MONOMER.
- 2 glutathione + an oxidized glutaredoxin <-> glutathione disulfide(2-) + a reduced glutaredoxin in the intracellular. MNXR20655_i (EC 1.8.4.-), no gene assigned.
- H2O + arsenite(1-) + an oxidized glutaredoxin <-> a reduced glutaredoxin + arsenate(2-) in the intracellular. MNXR24028_i (EC 1.20.4.1), encoded by MetaCyc_GJEJ_3108_MONOMER or MetaCyc_GJEJ_3110_MONOMER.
- 3 H2O + [DsrC] persulfide <-> HSO(3)(-) + a DsrC protein with an intramolecular disulfide bond in the intracellular. MNXR21811_i (EC 1.8.99.1), no gene assigned.
- H2O + dioxygen + pseudooxynicotine <-> 4-oxo-4-(pyridin-3-yl)butanal + hydrogen peroxide + methylammonium in the intracellular. pesudooxynicotine oxidase (EC 1.4.3.24), no gene assigned.
- 2 H(+) + NADPH + 4-oxo-4-(pyridin-3-yl)butanoate <-> 4-oxo-4-(pyridin-3-yl)butanal + H2O + NADP(+) in the intracellular. 3-succinoylsemialdehyde-pyridine dehydrogenase (EC 1.2.1.83), no gene assigned.
- H(+) + NADPH + 2,5-didehydro-D-gluconate <-> NADP(+) + 2-dehydro-D-gluconate in the intracellular. 2-dehydro-D-gluconate:NADP+ 2-oxidoreductase (EC 1.1.1.274), no gene assigned.
- H(+) + NADPH + 2,5-didehydro-D-gluconate <-> NADP(+) + 5-dehydro-D-gluconate in the intracellular. 5-dehydro-D-gluconate:NADP+ 2-oxidoreductase (EC 1.1.1.-, 1.1.1.215), encoded by MetaCyc_GJEJ_7116_MONOMER.
- H(+) + oxalatosuccinate(3-) + NADPH <-> D-threo-isocitrate(3-) + NADP(+) in the intracellular. MNXR5632_i (EC 1.1.1.-, 1.1.1.42), no gene assigned.
- D-threo-isocitrate(3-) + NADP(+) <-> CO(2) + 2-oxoglutarate + NADPH in the intracellular. MNXR3069_i (EC 1.1.1.42), encoded by MetaCyc_GJEJ_6368_MONOMER.
- H(+) + CO(2) + succinate(2-) + formaldehyde + cytosine <-> N3-methylcytosine + 2-oxoglutarate + dioxygen in the intracellular. MNXR24376_i (EC 1.14.11.33), encoded by MetaCyc_GJEJ_2987_MONOMER.
- H(+) + CO(2) + a nucleobase within DNA + succinate(2-) + formaldehyde <-> a methylated nucleobase within DNA + 2-oxoglutarate + dioxygen in the intracellular. MNXR22082_i (EC 1.14.11.33), encoded by MetaCyc_GJEJ_2987_MONOMER.
- CO(2) + adenine + succinate(2-) + acetaldehyde <-> 1-ethyladenine + 2-oxoglutarate + dioxygen in the intracellular. MNXR24377_i (EC 1.14.11.33), encoded by MetaCyc_GJEJ_2987_MONOMER.
- H(+) + CO(2) + adenine + succinate(2-) + formaldehyde <-> N1-methyladenine + 2-oxoglutarate + dioxygen in the intracellular. MNXR24375_i (EC 1.14.11.33), encoded by MetaCyc_GJEJ_2987_MONOMER.
- D-threo-isocitrate(3-) + NAD(+) <-> NADH(2-) + CO(2) + 2-oxoglutarate in the intracellular. MNXR3068_i (EC 1.1.1.286, 1.1.1.41), encoded by MetaCyc_GJEJ_5794_MONOMER.
- H(+) + 2-oxoglutarate + an aminated amine donor <-> L-glutamate + a deaminated amine donor in the intracellular. MNXR62712_i (EC 2.6.1.-), no gene assigned.
- H(+) + (S)-methylmalonyl-CoA <-> CO(2) + propanoyl-CoA in the intracellular. MNXR62031_i (EC 4.1.1.41), encoded by MetaCyc_GJEJ_5396_MONOMER.
- H(+) + (R)-methylmalonyl-CoA <-> CO(2) + propanoyl-CoA in the intracellular. MNXR63862_i (EC 4.1.1.41), encoded by MetaCyc_GJEJ_5396_MONOMER.
- CoA + β-ketovaleryl-CoA <-> acetyl-CoA(4-) + propanoyl-CoA in the intracellular. MNXR62625_i (EC 2.3.1.9), encoded by MetaCyc_GJEJ_3974_MONOMER or MetaCyc_GJEJ_7455_MONOMER or MetaCyc_GJEJ_7875_MONOMER or MetaCyc_GJEJ_227_MONOMER or MetaCyc_GJEJ_1169_MONOMER or MetaCyc_GJEJ_2449_MONOMER or MetaCyc_GJEJ_2960_MONOMER or MetaCyc_GJEJ_3748_MONOMER or MetaCyc_GJEJ_3949_MONOMER or MetaCyc_GJEJ_5375_MONOMER or MetaCyc_GJEJ_6223_MONOMER or MetaCyc_GJEJ_7862_MONOMER.
- CoA + 2-methylacetoacetyl-CoA(4-) <-> acetyl-CoA(4-) + propanoyl-CoA in the intracellular. MNXR62028_i (EC 2.3.1.9), encoded by MetaCyc_GJEJ_3974_MONOMER or MetaCyc_GJEJ_7455_MONOMER or MetaCyc_GJEJ_7875_MONOMER or MetaCyc_GJEJ_227_MONOMER or MetaCyc_GJEJ_1169_MONOMER or MetaCyc_GJEJ_2449_MONOMER or MetaCyc_GJEJ_2960_MONOMER or MetaCyc_GJEJ_3748_MONOMER or MetaCyc_GJEJ_3949_MONOMER or MetaCyc_GJEJ_5375_MONOMER or MetaCyc_GJEJ_6223_MONOMER or MetaCyc_GJEJ_7862_MONOMER.
- H(+) + NADH(2-) + propanoyl-CoA <-> CoA + NAD(+) + propanal in the intracellular. MNXR62675_i (EC 1.2.1.-), no gene assigned.
- H(+) + NADH(2-) + 3-[(3aS,4S,5R,7aS)-5-hydroxy-7a-methyl-1-oxo-octahydro-1H-inden-4-yl]-3-oxopropanoyl-CoA <-> NAD(+) + 3-[(3aS,4S,5R,7aS)-5-hydroxy-7a-methyl-1-oxo-octahydro-1H-inden-4-yl]-3-hydroxypropanoyl-CoA in the intracellular. MNXR22345_i (EC 1.1.1.35), encoded by MetaCyc_GJEJ_7860_MONOMER or MetaCyc_GJEJ_7902_MONOMER.
- H2O + (2E)-3-[(3aS,4S,5R,7aS)-5-hydroxy-7a-methyl-1-oxo-octahydro-1H-inden-4-yl]prop-2-enoyl-CoA <-> 3-[(3aS,4S,5R,7aS)-5-hydroxy-7a-methyl-1-oxo-octahydro-1H-inden-4-yl]-3-hydroxypropanoyl-CoA in the intracellular. MNXR22344_i (EC 4.2.1.-), no gene assigned.
- H(+) + NADH(2-) + 4-hydroxybenzoyl-acetyl-CoA <-> 3-(4-hydroxyphenyl)-3-hydroxy-propionyl-CoA + NAD(+) in the intracellular. MNXR21331_i (EC 1.1.1.35), encoded by MetaCyc_GJEJ_7860_MONOMER or MetaCyc_GJEJ_7902_MONOMER.
- H2O + 4-coumaroyl-CoA <-> 3-(4-hydroxyphenyl)-3-hydroxy-propionyl-CoA in the intracellular. MNXR21330_i (EC 4.2.1.17), encoded by MetaCyc_GJEJ_1170_MONOMER or MetaCyc_GJEJ_2251_MONOMER or MetaCyc_GJEJ_2666_MONOMER or MetaCyc_GJEJ_2678_MONOMER or MetaCyc_GJEJ_3060_MONOMER or MetaCyc_GJEJ_5001_MONOMER or MetaCyc_GJEJ_6412_MONOMER or MetaCyc_GJEJ_8012_MONOMER or MetaCyc_GJEJ_116_MONOMER or MetaCyc_GJEJ_141_MONOMER or MetaCyc_GJEJ_144_MONOMER or MetaCyc_GJEJ_556_MONOMER or MetaCyc_GJEJ_1089_MONOMER or MetaCyc_GJEJ_2807_MONOMER or MetaCyc_GJEJ_2854_MONOMER or MetaCyc_GJEJ_2967_MONOMER or MetaCyc_GJEJ_2970_MONOMER or MetaCyc_GJEJ_2974_MONOMER or MetaCyc_GJEJ_2976_MONOMER or MetaCyc_GJEJ_3469_MONOMER or MetaCyc_GJEJ_3975_MONOMER or MetaCyc_GJEJ_3981_MONOMER or MetaCyc_GJEJ_4395_MONOMER or MetaCyc_GJEJ_5649_MONOMER or MetaCyc_GJEJ_6083_MONOMER or MetaCyc_GJEJ_6090_MONOMER or MetaCyc_GJEJ_6128_MONOMER or MetaCyc_GJEJ_6310_MONOMER or MetaCyc_GJEJ_7321_MONOMER or MetaCyc_GJEJ_7859_MONOMER or MetaCyc_GJEJ_7900_MONOMER or MetaCyc_GJEJ_7958_MONOMER.
- H(+) + NADH(2-) + 3-oxohexanoyl-CoA <-> (S)-3-hydroxyhexanoyl-CoA + NAD(+) in the intracellular. MNXR62629_i (EC 1.1.1.35), encoded by MetaCyc_GJEJ_7860_MONOMER or MetaCyc_GJEJ_7902_MONOMER.
- H(+) + NADH(2-) + 3-oxodecanoyl-CoA <-> (S)-3-hydroxydecanoyl-CoA + NAD(+) in the intracellular. MNXR62610_i (EC 1.1.1.35), encoded by MetaCyc_GJEJ_7860_MONOMER or MetaCyc_GJEJ_7902_MONOMER.
- CoA + 3-methyl-2-oxobutanoate + NAD(+) <-> NADH(2-) + CO(2) + isobutyryl-CoA in the intracellular. 3-methyl-2-oxobutanoate:NAD+ oxidoreductase (CoA-mehtylpropanoylating) (EC 1.2.1.25), encoded by MetaCyc_GJEJ_6378_MONOMER or MetaCyc_GJEJ_6379_MONOMER.
- 2 H(+) + 2-Methyl-4-amino-5-hydroxymethylpyrimidine diphosphate + 2-(2-carboxy-4-methylthiazol-5-yl)ethyl phosphate <-> diphosphate(3-) + CO(2) + thiamine(1+) monophosphate(2-) in the intracellular. MNXR62640_i (EC 2.5.1.3), encoded by MetaCyc_GJEJ_1537_MONOMER or MetaCyc_GJEJ_6709_MONOMER.
- precorrin-6B + S-adenosyl-L-methionine <-> precorrin-7: C44H52N4O14 + S-adenosyl-L-homocysteine + CO(2) + 3 H(+) in the intracellular. RXN-13824, encoded by MetaCyc_GJEJ_3293_MONOMER.
- H(+) + S-adenosyl-L-homocysteine + a protein L-β-isoaspartate α-methyl ester <-> S-adenosyl-L-methionine + a [protein]-L-β-isoaspartate in the intracellular. MNXR19361_i (EC 2.1.1.77), encoded by MetaCyc_GJEJ_4503_MONOMER or MetaCyc_GJEJ_5391_MONOMER or MetaCyc_GJEJ_4777_MONOMER.
- H(+) + S-adenosyl-L-homocysteine + N1-methylguanine9 in tRNA <-> guanine9 in tRNA + S-adenosyl-L-methionine in the intracellular. MNXR57541_i (EC 2.1.1.221), encoded by MetaCyc_GJEJ_489_MONOMER.
- H(+) + S-adenosyl-L-homocysteine + N1-methylguanine37 in tRNA <-> guanine37 in tRNA + S-adenosyl-L-methionine in the intracellular. MNXR57540_i (EC 2.1.1.228), encoded by MetaCyc_GJEJ_489_MONOMER.
- S-adenosyl-L-homocysteine + a methylated methyl acceptor <-> S-adenosyl-L-methionine + a demethylated methyl acceptor in the intracellular. MNXR49698_i (EC 2.1.1.-), no gene assigned.
- H(+) + menaquinol-9 + S-adenosyl-L-homocysteine <-> S-adenosyl-L-methionine + demethylmenaquinol-9 in the intracellular. MNXR23702_i (EC 2.1.1.163), encoded by MetaCyc_GJEJ_3666_MONOMER.
- H(+) + menaquinone-7 + S-adenosyl-L-homocysteine <-> demethylmenaquinone-7 + S-adenosyl-L-methionine in the intracellular. MNXR23690_i (EC 2.1.1.163), encoded by MetaCyc_GJEJ_3666_MONOMER.
- S-adenosyl-L-homocysteine + precorrin-2(7-) <-> S-adenosyl-L-methionine + precorrin-1(8-) in the intracellular. MNXR6043_i (EC 2.1.1.107), encoded by MetaCyc_GJEJ_3297_MONOMER.
- H(+) + S-adenosyl-L-homocysteine + precorrin-1(8-) <-> S-adenosyl-L-methionine + uroporphyrinogen III(8-) in the intracellular. S-adenosyl-L-methionine:uroporphyrinogen-III C-methyltransferase (EC 2.1.1.107), encoded by MetaCyc_GJEJ_3297_MONOMER.
- H(+) + 2 S-adenosyl-L-homocysteine + precorrin-2(7-) <-> 2 S-adenosyl-L-methionine + uroporphyrinogen III(8-) in the intracellular. MNXR5286_i (EC 2.1.1.107), encoded by MetaCyc_GJEJ_3297_MONOMER.
- H(+) + S-adenosyl-L-homocysteine + acetate + precorrin-6A <-> precorrin-5(8-) + S-adenosyl-L-methionine + H2O in the intracellular. MNXR32316_i (EC 2.1.1.152), encoded by MetaCyc_GJEJ_3299_MONOMER.
- S-adenosyl-L-homocysteine + N7-methylguanine46 in tRNA <-> guanine46 in tRNA + S-adenosyl-L-methionine in the intracellular. MNXR24845_i (EC 2.1.1.33), encoded by MetaCyc_GJEJ_796_MONOMER.
- S-adenosyl-L-homocysteine + cobalt-precorrin-5A <-> S-adenosyl-L-methionine + cobalt-precorrin-4 in the intracellular. MNXR37817_i (EC 2.1.1.133), encoded by MetaCyc_GJEJ_3295_MONOMER.
- H(+) + S-adenosyl-L-methionine + cobalt-precorrin-3 <-> S-adenosyl-L-homocysteine + cobalt-precorrin-4 in the intracellular. MNXR37816_i (EC 2.1.1.131), encoded by MetaCyc_GJEJ_3291_MONOMER.
- H(+) + S-adenosyl-L-homocysteine + menaquinol-8 <-> S-adenosyl-L-methionine + 2-demethylmenaquinol-8 in the intracellular. MNXR710_i (EC 2.1.1.163), encoded by MetaCyc_GJEJ_769_MONOMER or MetaCyc_GJEJ_2270_MONOMER or MetaCyc_GJEJ_3666_MONOMER or MetaCyc_GJEJ_8077_MONOMER.
- precorrin-7: C44H52N4O14 + S-adenosyl-L-methionine <-> precorrin-8X(7-) + S-adenosyl-L-homocysteine + 2 H(+) in the intracellular. RXN-13826, encoded by MetaCyc_GJEJ_3293_MONOMER.